output_pathwaytools_UTI89 (PaulineGHG/aucomana): flavin biosynthesis III (fungi)
Organism: an organism or community that the file does not name
4 reactions and 5 genes.

reaction | equation | compartment | EC | gene rule | PMID
DIOHBUTANONEPSYN-RXN: 3,4-dihydroxy-2-butanone 4-phosphate synthase | D-ribulose 5-phosphate => H+ + formate + 1-deoxy-L-glycero-tetrulose 4-phosphate | cytosol | - | UTI89_C3483 | -
GTP-CYCLOHYDRO-II-RXN: 3,4-dihydroxy-2-butanone 4-phosphate synthase | 3 H2O + GTP => 2 H+ + diphosphate + 2,5-diamino-6-(5-phospho-D-ribosylamino)pyrimidin-4(3H)-one + formate | cytosol | - | (UTI89_C3483) or (UTI89_C1548) | -
RIBOFLAVIN-SYN-RXN: riboflavin synthase beta chain | H+ + 2 6,7-dimethyl-8-(1-D-ribityl)lumazine => 5-amino-6-(D-ribitylamino)uracil + riboflavin | cytosol | - | (UTI89_C0437) or (UTI89_C1853) | -
RIBOFLAVINKIN-RXN: riboflavin biosynthesis protein RibF; riboflavin kinase (flavokinase) | riboflavin + ATP => FMN + ADP + H+ | cytosol | - | UTI89_C0027 | -